One subsystem of AGORA2 Salmonella enterica subsp enterica serovar Agona str 66 F 99, a genome-scale metabolic model of Salmonella enterica subsp enterica serovar Agona str 66 F 99, version 2.01: 3 reactions and 3 genes.

reaction | equation | compartment | EC | gene rule | PMID
2-Isopentenyl-diphosphate:ATP delta2-isopentenyltransferase | ATP + Dimethylallyl diphosphate + H+ <=> Isopentenyladenosine-5-triphosphate + Diphosphate | cytosol | - | SA66_RS03735 or WP_000764711.1 | -
O-Acetyl-L-serine acetate-lyase (adding N6-substituted adenine) | O-Acetyl-L-serine + trans-Zeatin <=> Acetate + H+ + Lupinate | cytosol | - | WP_001109234.1 | -
2-Isopentenyl-diphosphate:ADP delta2-isopentenyltransferase | ADP + Dimethylallyl diphosphate + H+ <=> Isopnetenyladenosine-5-diphosphate + Diphosphate | cytosol | - | WP_000764711.1 or SA66_RS03735 | -

Genes: SA66_RS03735, WP_000764711.1, WP_001109234.1

Subsystem: Zeatin biosynthesis